Metabolic pathways - Deinococcus aetherius (part 4 of 7)
KEGG pathway dah01100
Organism: Deinococcus aetherius (Prokaryotes > Bacteria > Deinococcota > Deinococcus)
Derived from the reference map by orthology, which does not show that the pathway is active here.
Only part of this genome's gene assignments is listed here.

## Methylcitrate cycle (module M00982, partly present)
2. 2-Methylcitrate <=> 2-Methyl-trans-aconitate. Reaction R11263.
3. 2-Methyl-trans-aconitate <=> (Z)-But-2-ene-1,2,3-tricarboxylate. Reaction R11264.
4. (Z)-But-2-ene-1,2,3-tricarboxylate <=> (2S,3R)-3-Hydroxybutane-1,2,3-tricarboxylate. (2S,3R)-3-Hydroxybutane-1,2,3-tricarboxylate <=> (Z)-But-2-ene-1,2,3-tricarboxylate + H2O (R04425, EC 4.2.1.99). Catalysed by aconitate hydratase A / 2-methylisocitrate dehydratase: acn.
5. (2S,3R)-3-Hydroxybutane-1,2,3-tricarboxylate <=> Succinate. (2S,3R)-3-Hydroxybutane-1,2,3-tricarboxylate <=> Pyruvate + Succinate (R00409, EC 4.1.3.30). Catalysed by isocitrate/methylisocitrate lyase: DAETH_17440.
6. Succinate <=> Fumarate. Reaction R02164 (DAETH_19200, sdhB), as in step 5 of module M00011.
7. Fumarate <=> (S)-Malate. Reaction R01082 (fumC), as in step 6 of module M00011.
8. (S)-Malate <=> Oxaloacetate. Reaction R00342 (mdh), as in step 6 of module M00012.

## Purine degradation, xanthine => urea (module M00546, partly present)
1. Xanthine <=> Urate. Reaction R02103 (DAETH_43610, DAETH_43620), as in step 7 of module M00958.
2. Urate <=> 5-Hydroxyisourate. Urate + Oxygen + H2O <=> 5-Hydroxyisourate + Hydrogen peroxide (R02106, EC 1.7.3.3). Catalysed by urate oxidase: DAETH_43800.
3. 5-Hydroxyisourate <=> 5-Hydroxy-2-oxo-4-ureido-2,5-dihydro-1H-imidazole-5-carboxylate. 5-Hydroxyisourate + H2O <=> 5-Hydroxy-2-oxo-4-ureido-2,5-dihydro-1H-imidazole-5-carboxylate (R06601, EC 3.5.2.17). Catalysed by 5-hydroxyisourate hydrolase: DAETH_43810.
4. 5-Hydroxy-2-oxo-4-ureido-2,5-dihydro-1H-imidazole-5-carboxylate <=> (S)-Allantoin. 5-Hydroxy-2-oxo-4-ureido-2,5-dihydro-1H-imidazole-5-carboxylate <=> (S)-Allantoin + CO2 (R06604, EC 4.1.1.97). Catalysed by 2-oxo-4-hydroxy-4-carboxy-5-ureidoimidazoline decarboxylase: DAETH_43790.
5. (S)-Allantoin <=> Allantoate. (S)-Allantoin + H2O <=> Allantoate (R02425, EC 3.5.2.5). Catalysed by allantoinase: allB (DAETH_43680).
6. Allantoate <=> Urea. Reaction R02422.

## Pyrimidine deoxyribonucleotide biosynthesis, UDP => dTTP (module M00938, partly present)
1. UDP <=> dUDP. Reaction R02018 (DAETH_06650), as in step 7 of module M00053.
2. dUDP <=> dUTP. Reaction R02331 (ndk), as in step 8 of module M00053.
3. dUTP <=> dUMP. Reaction R02100.
4. dUMP <=> dTMP. 5,10-Methylenetetrahydrofolate + dUMP + NADPH + H+ <=> Tetrahydrofolate + dTMP + NADP+ (R06613, EC 2.1.1.148). Catalysed by thymidylate synthase (FAD): DAETH_28030.
5. dTMP <=> dTDP. ATP + dTMP <=> ADP + dTDP (R02094, EC 2.7.4.9). Catalysed by dTMP kinase: tmk (DAETH_24180).
6. dTDP <=> dTTP. ATP + dTDP <=> ADP + dTTP (R02093, EC 2.7.4.6). Catalysed by nucleoside-diphosphate kinase: ndk.

## NAD biosynthesis, tryptophan => quinolinate => NAD (module M00912, partly present)
1. L-Tryptophan <=> L-Formylkynurenine. L-Tryptophan + Oxygen <=> L-Formylkynurenine (R00678, EC 1.13.11.11). Catalysed by tryptophan 2,3-dioxygenase: kynA (DAETH_08950).
2. L-Formylkynurenine <=> L-Kynurenine. L-Formylkynurenine + H2O <=> Formate + L-Kynurenine (R01959, EC 3.5.1.9). Catalysed by arylformamidase: kynB (DAETH_11380).
3. L-Kynurenine <=> 3-Hydroxy-L-kynurenine. Reaction R01960.
4. 3-Hydroxy-L-kynurenine <=> 3-Hydroxyanthranilate. 3-Hydroxy-L-kynurenine + H2O <=> 3-Hydroxyanthranilate + L-Alanine (R02668, EC 3.7.1.3). Catalysed by kynureninase: kynU (DAETH_08960).
5. 3-Hydroxyanthranilate <=> 2-Amino-3-carboxymuconate semialdehyde. Reaction R02665.
6. 2-Amino-3-carboxymuconate semialdehyde <=> Quinolinate. Quinolinate + H2O <=> 2-Amino-3-carboxymuconate semialdehyde (R04293). Non-enzymatic.
7. Quinolinate <=> Nicotinate D-ribonucleotide. Reaction R03348.
8. Nicotinate D-ribonucleotide <=> Deamino-NAD+. ATP + Nicotinate D-ribonucleotide <=> Diphosphate + Deamino-NAD+ (R03005, EC 2.7.7.1). Catalysed by bifunctional NMN adenylyltransferase/nudix hydrolase: DAETH_06400.
9. Deamino-NAD+ <=> NAD+. ATP + Deamino-NAD+ + Ammonia <=> AMP + Diphosphate + NAD+ (R00189, EC 6.3.1.5). Catalysed by NAD+ synthase: nadE (DAETH_07730).

## Ornithine biosynthesis, glutamate => ornithine (module M00028, partly present)
1. L-Glutamate <=> N-Acetyl-L-glutamate. Acetyl-CoA + L-Glutamate <=> CoA + N-Acetyl-L-glutamate (R00259, EC 2.3.1.1). Catalysed by amino-acid N-acetyltransferase: DAETH_27120; glutamate N-acetyltransferase / amino-acid N-acetyltransferase: argJ (DAETH_19920).
2. N-Acetyl-L-glutamate <=> N-Acetyl-L-glutamate 5-phosphate. ATP + N-Acetyl-L-glutamate <=> ADP + N-Acetyl-L-glutamate 5-phosphate (R02649, EC 2.7.2.8). Catalysed by acetylglutamate kinase: argB (DAETH_31040).
3. N-Acetyl-L-glutamate 5-phosphate <=> N-Acetyl-L-glutamate 5-semialdehyde. N-Acetyl-L-glutamate 5-semialdehyde + Orthophosphate + NADP+ <=> N-Acetyl-L-glutamate 5-phosphate + NADPH + H+ (R03443, EC 1.2.1.38). Catalysed by N-acetyl-gamma-glutamyl-phosphate reductase: argC2 (DAETH_25120).
4. N-Acetyl-L-glutamate 5-semialdehyde <=> N-Acetylornithine. Reaction R02283.
5. N-Acetylornithine <=> L-Ornithine. N-Acetylornithine + L-Glutamate <=> L-Ornithine + N-Acetyl-L-glutamate (R02282, EC 2.3.1.35). Catalysed by glutamate N-acetyltransferase / amino-acid N-acetyltransferase: argJ.

## Ornithine biosynthesis, mediated by LysW, glutamate => ornithine (module M00763, partly present)
1. L-Glutamate <=> LysW-L-glutamate. Reaction R10929.
2. LysW-L-glutamate <=> LysW-L-glutamyl 5-phosphate. LysW-L-glutamate + ATP <=> LysW-L-glutamyl 5-phosphate + ADP (R10930, EC 2.7.2.19). Catalysed by [amino group carrier protein]-L-2-aminoadipate/L-glutamate 6-kinase: DAETH_14530.
3. LysW-L-glutamyl 5-phosphate <=> LysW-L-glutamate 5-semialdehyde. LysW-L-glutamyl 5-phosphate + NADPH + H+ <=> LysW-L-glutamate 5-semialdehyde + NADP+ + Orthophosphate (R10931, EC 1.2.1.106). Catalysed by [amino group carrier protein]-6-phospho-L-2-aminoadipate/5-phospho-L-glutamate reductase: argC1.
4. LysW-L-glutamate 5-semialdehyde <=> LysW-L-ornithine. LysW-L-glutamate 5-semialdehyde + L-Glutamate <=> LysW-L-ornithine + 2-Oxoglutarate (R10932, EC 2.6.1.-). Catalysed by [amino-group carrier protein]-gamma-(L-lysyl/L-ornithyl)-L-glutamate aminotransferase: argD_2.
5. LysW-L-ornithine <=> L-Ornithine. LysW-L-ornithine + H2O <=> L-Ornithine + alpha-Aminoadipate carrier protein LysW (R10933, EC 3.5.1.132). Catalysed by [amino group carrier protein]-lysine/ornithine hydrolase: lysK.

## GABA (gamma-Aminobutyrate) shunt (module M00027, partly present)
1. L-Glutamate <=> 4-Aminobutanoate. Reaction R00261.
2. 4-Aminobutanoate <=> Succinate semialdehyde. 4-Aminobutanoate + 2-Oxoglutarate <=> Succinate semialdehyde + L-Glutamate (R01648, EC 2.6.1.19). Catalysed by 4-aminobutyrate aminotransferase: argD_1 (DAETH_17720).
3. Succinate semialdehyde <=> Succinate. Succinate semialdehyde + NAD+ + H2O <=> Succinate + NADH + H+ (R00713, EC 1.2.1.16). Catalysed by succinate-semialdehyde dehydrogenase / glutarate-semialdehyde dehydrogenase: DAETH_40410. Alternatively: Succinate semialdehyde + NADP+ + H2O <=> Succinate + NADPH + H+ (R00714, EC 1.2.1.16, 1.2.1.79). Catalysed by succinate-semialdehyde dehydrogenase / glutarate-semialdehyde dehydrogenase: DAETH_40410.

## C1-unit interconversion, prokaryotes (module M00140, partly present)
1. Tetrahydrofolate <=> 5,10-Methylenetetrahydrofolate. Reaction R00945 (glyA), as in step 1 of module M00346.
2. 5,10-Methylenetetrahydrofolate <=> 5,10-Methenyltetrahydrofolate. 5,10-Methylenetetrahydrofolate + NADP+ <=> 5,10-Methenyltetrahydrofolate + NADPH (R01220, EC 1.5.1.5). Catalysed by methylenetetrahydrofolate dehydrogenase (NADP+) / methenyltetrahydrofolate cyclohydrolase: folD_1 (DAETH_10970), folD_2 (DAETH_15000).
3. 5,10-Methenyltetrahydrofolate <=> 10-Formyltetrahydrofolate. 5,10-Methenyltetrahydrofolate + H2O <=> 10-Formyltetrahydrofolate + H+ (R01655, EC 3.5.4.9). Catalysed by methylenetetrahydrofolate dehydrogenase (NADP+) / methenyltetrahydrofolate cyclohydrolase: folD_1, folD_2.
4. 10-Formyltetrahydrofolate <=> Tetrahydrofolate. Reaction R00943.

## Histidine degradation, histidine => N-formiminoglutamate => glutamate (module M00045, partly present)
1. L-Histidine <=> Urocanate. L-Histidine <=> Urocanate + Ammonia (R01168, EC 4.3.1.3). Catalysed by histidine ammonia-lyase: hutH (DAETH_40670).
2. Urocanate <=> 4-Imidazolone-5-propanoate. 4-Imidazolone-5-propanoate <=> Urocanate + H2O (R02914, EC 4.2.1.49). Catalysed by urocanate hydratase: hutU (DAETH_40710).
3. 4-Imidazolone-5-propanoate <=> N-Formimino-L-glutamate. 4-Imidazolone-5-propanoate + H2O <=> N-Formimino-L-glutamate (R02288, EC 3.5.2.7). Catalysed by imidazolonepropionase: hutI (DAETH_40680).
4. N-Formimino-L-glutamate <=> N-Formyl-L-glutamate. Reaction R02286.
5. N-Formyl-L-glutamate <=> L-Glutamate. Reaction R00525.

## Pantothenate biosynthesis, valine/L-aspartate => pantothenate (module M00119, partly present)
1. L-Valine <=> 3-Methyl-2-oxobutanoic acid. Reaction R01214 (DAETH_42000), as in step 5 of module M00019.
2. 3-Methyl-2-oxobutanoic acid <=> 2-Dehydropantoate. 5,10-Methylenetetrahydrofolate + 3-Methyl-2-oxobutanoic acid + H2O <=> Tetrahydrofolate + 2-Dehydropantoate (R01226, EC 2.1.2.11). Catalysed by 3-methyl-2-oxobutanoate hydroxymethyltransferase: panB (DAETH_29830).
3. 2-Dehydropantoate <=> (R)-Pantoate. Reaction R02472.
4. New starting compound: L-Aspartate <=> beta-Alanine. Reaction R00489.
5. (R)-Pantoate + beta-Alanine <=> Pantothenate. ATP + (R)-Pantoate + beta-Alanine <=> AMP + Diphosphate + Pantothenate (R02473, EC 6.3.2.1). Catalysed by pantoate--beta-alanine ligase: panC (DAETH_13980).

## Homoprotocatechuate degradation, homoprotocatechuate => 2-oxohept-3-enedioate (module M00533, partly present)
1. 3,4-Dihydroxyphenylacetate <=> 2-Hydroxy-5-carboxymethylmuconate semialdehyde. Reaction R03303.
2. 2-Hydroxy-5-carboxymethylmuconate semialdehyde <=> 5-Carboxymethyl-2-hydroxymuconate. 2-Hydroxy-5-carboxymethylmuconate semialdehyde + NAD+ + H2O <=> 5-Carboxymethyl-2-hydroxymuconate + NADH + H+ (R04418, EC 1.2.1.60). Catalysed by 5-carboxymethyl-2-hydroxymuconic-semialdehyde dehydrogenase: DAETH_34960.
3. 5-Carboxymethyl-2-hydroxymuconate <=> 5-Carboxy-2-oxohept-3-enedioate. Reaction R04379.
4. 5-Carboxy-2-oxohept-3-enedioate <=> 2-Hydroxyhepta-2,4-dienedioate. 5-Carboxy-2-oxohept-3-enedioate <=> 2-Hydroxyhepta-2,4-dienedioate + CO2 (R04380, EC 4.1.1.68). Catalysed by 5-oxopent-3-ene-1,2,5-tricarboxylate decarboxylase / 2-hydroxyhepta-2,4-diene-1,7-dioate isomerase: DAETH_34990.
5. 2-Hydroxyhepta-2,4-dienedioate <=> 2-Oxohept-3-enedioate. 2-Oxohept-3-enedioate <=> 2-Hydroxyhepta-2,4-dienedioate (R04134, EC 5.3.3.-). Catalysed by 5-oxopent-3-ene-1,2,5-tricarboxylate decarboxylase / 2-hydroxyhepta-2,4-diene-1,7-dioate isomerase: DAETH_34990.

## Isoleucine biosynthesis, pyruvate => 2-oxobutanoate (module M00535, partly present)
1. Pyruvate <=> (R)-2-Methylmalate. Reaction R07399.
2. (R)-2-Methylmalate <=> 2-Methylmaleate. (R)-2-Methylmalate <=> 2-Methylmaleate + H2O (R03896, EC 4.2.1.35). Catalysed by 3-isopropylmalate/(R)-2-methylmalate dehydratase large subunit: leuC2; 3-isopropylmalate/(R)-2-methylmalate dehydratase small subunit: leuD2.
3. 2-Methylmaleate <=> D-erythro-3-Methylmalate. 2-Methylmaleate + H2O <=> D-erythro-3-Methylmalate (R03898, EC 4.2.1.35). Catalysed by 3-isopropylmalate/(R)-2-methylmalate dehydratase large subunit: leuC2; 3-isopropylmalate/(R)-2-methylmalate dehydratase small subunit: leuD2.
4. D-erythro-3-Methylmalate <=> 2-Oxobutanoate. 2-Oxobutanoate + CO2 + NADH + H+ <=> D-erythro-3-Methylmalate + NAD+ (R00994, EC 1.1.1.85). Catalysed by 3-isopropylmalate dehydrogenase: leuB_1.

## Cysteine biosynthesis, methionine => cysteine (module M00609, partly present)
1. L-Methionine <=> S-Adenosyl-L-methionine. Orthophosphate + Diphosphate + S-Adenosyl-L-methionine <=> ATP + L-Methionine + H2O (R00177, EC 2.5.1.6). Catalysed by S-adenosylmethionine synthetase: metK (DAETH_26130).
2. S-Adenosyl-L-methionine <=> S-Adenosyl-L-homocysteine. Reaction R10404.
3. S-Adenosyl-L-homocysteine <=> S-Ribosyl-L-homocysteine. S-Adenosyl-L-homocysteine + H2O <=> S-Ribosyl-L-homocysteine + Adenine (R00194, EC 3.2.2.9). Catalysed by adenosylhomocysteine nucleosidase: DAETH_19560.
4. S-Ribosyl-L-homocysteine <=> L-Homocysteine. S-Ribosyl-L-homocysteine <=> (S)-4,5-Dihydroxypentane-2,3-dione + L-Homocysteine (R01291, EC 4.4.1.21). Catalysed by S-ribosylhomocysteine lyase: luxS (DAETH_00800).
5. L-Homocysteine <=> L-Cystathionine. Reaction R10305.
6. L-Cystathionine <=> L-Cysteine. Reaction R01001.

## Polyamine biosynthesis, arginine => agmatine => putrescine => spermidine (module M00133, partly present)
1. L-Arginine <=> Agmatine. L-Arginine <=> Agmatine + CO2 (R00566, EC 4.1.1.19). Catalysed by arginine decarboxylase: speA (DAETH_27780).
2. Agmatine <=> Putrescine. Agmatine + H2O <=> Putrescine + Urea (R01157, EC 3.5.3.11). Catalysed by agmatinase: DAETH_40690.
3. New starting compound: S-Adenosyl-L-methionine <=> S-Adenosylmethioninamine. Reaction R00178.
4. S-Adenosylmethioninamine + Putrescine <=> Spermidine. Reaction R01920.

## GABA biosynthesis, eukaryotes, putrescine => GABA (module M00135, partly present)
1. Putrescine <=> N-Acetylputrescine. Reaction R01156.
2. N-Acetylputrescine <=> N4-Acetylaminobutanal. N-Acetylputrescine + H2O + Oxygen <=> N4-Acetylaminobutanal + Ammonia + Hydrogen peroxide (R04025, EC 1.4.3.4). Catalysed by monoamine oxidase: aofH (DAETH_05390).
3. N4-Acetylaminobutanal <=> 4-Acetamidobutanoate. N4-Acetylaminobutanal + NAD+ + H2O <=> 4-Acetamidobutanoate + NADH + H+ (R05050, EC 1.2.1.3). Catalysed by aldehyde dehydrogenase (NAD+): putA (DAETH_05240).
4. 4-Acetamidobutanoate <=> 4-Aminobutanoate. Reaction R01987.

## Propanoyl-CoA metabolism, propanoyl-CoA => succinyl-CoA (module M00741, partly present)
1. Propanoyl-CoA <=> (S)-Methylmalonyl-CoA. Reaction R01859.
2. (S)-Methylmalonyl-CoA <=> (R)-Methylmalonyl-CoA. (R)-Methylmalonyl-CoA <=> (S)-Methylmalonyl-CoA (R02765, EC 5.1.99.1). Catalysed by methylmalonyl-CoA/ethylmalonyl-CoA epimerase: DAETH_29370.
3. (R)-Methylmalonyl-CoA <=> Succinyl-CoA (R00833, EC 5.4.99.2). Catalysed by methylmalonyl-CoA mutase: DAETH_22930; methylmalonyl-CoA mutase, N-terminal domain: DAETH_12720; methylmalonyl-CoA mutase, C-terminal domain: DAETH_11480.

## Assimilatory nitrate reduction, nitrate => ammonia (module M00531, partly present)
1. Nitrate <=> Nitrite. Nitrite + Acceptor + H2O <=> Nitrate + Reduced acceptor (R00798, EC 1.7.99.-). Catalysed by assimilatory nitrate reductase catalytic subunit: nasA (DAETH_10350).
2. Nitrite <=> Ammonia. Ammonia + 3 NAD+ + 2 H2O <=> Nitrite + 3 NADH + 3 H+ (R00787, EC 1.7.1.15). Catalysed by nitrite reductase (NADH) large subunit: nirB (DAETH_10330); nitrite reductase (NADH) small subunit: nirD-2 (DAETH_10320).

## Phosphatidylethanolamine (PE) biosynthesis, PA => PS => PE (module M00093, partly present)
1. Phosphatidate <=> CDP-diacylglycerol. CTP + Phosphatidate <=> Diphosphate + CDP-diacylglycerol (R01799, EC 2.7.7.41). Catalysed by phosphatidate cytidylyltransferase: DAETH_13430.
2. CDP-diacylglycerol <=> Phosphatidylserine. Reaction R01800.
3. Phosphatidylserine <=> Phosphatidylethanolamine. Phosphatidylserine <=> Phosphatidylethanolamine + CO2 (R02055, EC 4.1.1.65). Catalysed by phosphatidylserine decarboxylase: DAETH_19600.

## Glycogen degradation, glycogen => glucose-6P (module M00855, partly present)
1. Starch <=> D-Glucose 1-phosphate. Starch + Orthophosphate <=> Amylose + D-Glucose 1-phosphate (R02111, EC 2.4.1.1). Catalysed by glycogen phosphorylase: DAETH_14070; 4-alpha-glucanotransferase: DAETH_13940.
2. D-Glucose 1-phosphate <=> D-Glucose 6-phosphate (R08639, EC 5.4.2.2). Catalysed by phosphoglucomutase: DAETH_03670.

## Zeaxanthin biosynthesis, lycopene => beta-carotene => zeaxanthin (module M01045, partly present)
1. Lycopene <=> gamma-Carotene (R05341, EC 5.5.1.19). Catalysed by lycopene beta-cyclase: DAETH_07620; lycopene beta-cyclase: DAETH_30470.
2. gamma-Carotene <=> beta-Carotene (R03824, EC 5.5.1.19). Catalysed by lycopene beta-cyclase: DAETH_07620; lycopene beta-cyclase: DAETH_30470.
3. beta-Carotene => beta-Cryptoxanthin. Reaction R07558.
4. beta-Cryptoxanthin => Zeaxanthin. Reaction R07559.

## GDP-Man biosynthesis, Fru-6P => GDP-Man (module M01000, partly present)
1. D-Fructose 6-phosphate <=> D-Mannose 6-phosphate. D-Mannose 6-phosphate <=> D-Fructose 6-phosphate (R00772, EC 5.3.1.8). Catalysed by mannose-6-phosphate isomerase: DAETH_02010.
2. D-Mannose 6-phosphate <=> D-Mannose 1-phosphate. Reaction R01818.
3. D-Mannose 1-phosphate <=> GDP-mannose. GTP + D-Mannose 1-phosphate <=> Diphosphate + GDP-mannose (R00885, EC 2.7.7.13). Catalysed by mannose-1-phosphate guanylyltransferase: DAETH_00930.

## Further reactions
* Catechol <=> 2-Hydroxymuconate semialdehyde. Catechol + Oxygen <=> 2-Hydroxymuconate semialdehyde (R00816, EC 1.13.11.2). Catalysed by catechol 2,3-dioxygenase: DAETH_33880, DAETH_39750.
* 4-Methylcatechol <=> 2-Hydroxy-5-methyl-cis,cis-muconic semialdehyde. 4-Methylcatechol + Oxygen <=> 2-Hydroxy-5-methyl-cis,cis-muconic semialdehyde (R05295, EC 1.13.11.2). Catalysed by catechol 2,3-dioxygenase: DAETH_33880, DAETH_39750.
* 3-Oxo-OPC8-CoA <=> OPC6-CoA. OPC6-CoA + Acetyl-CoA <=> CoA + 3-Oxo-OPC8-CoA (R07891, EC 2.3.1.16). Catalysed by acetyl-CoA acyltransferase: DAETH_10450.
* 3-Oxo-OPC6-CoA <=> OPC4-CoA. OPC4-CoA + Acetyl-CoA <=> CoA + 3-Oxo-OPC6-CoA (R07895, EC 2.3.1.16). Catalysed by acetyl-CoA acyltransferase: DAETH_10450.
* 3-Oxo-OPC4-CoA <=> (+)-7-Isojasmonic acid CoA. (+)-7-Isojasmonic acid CoA + Acetyl-CoA <=> CoA + 3-Oxo-OPC4-CoA (R07899, EC 2.3.1.16). Catalysed by acetyl-CoA acyltransferase: DAETH_10450.
* (R)-(Homo)2-citrate <=> cis-(Homo)2-aconitate. (R)-(Homo)2-citrate <=> cis-(Homo)2-aconitate + H2O (R10392, EC 4.2.1.114). Catalysed by methanogen homoaconitase large subunit: leuC1; methanogen homoaconitase small subunit: leuD1.
* cis-(Homo)2-aconitate <=> (-)-threo-Iso(homo)2-citrate. cis-(Homo)2-aconitate + H2O <=> (-)-threo-Iso(homo)2-citrate (R10393, EC 4.2.1.114). Catalysed by methanogen homoaconitase large subunit: leuC1; methanogen homoaconitase small subunit: leuD1.
* (R)-(Homo)2-citrate <=> (-)-threo-Iso(homo)2-citrate (R10391, EC 4.2.1.114). Catalysed by methanogen homoaconitase large subunit: leuC1; methanogen homoaconitase small subunit: leuD1.
* (R)-(Homo)3-citrate <=> cis-(Homo)3-aconitate. (R)-(Homo)3-citrate <=> cis-(Homo)3-aconitate + H2O (R10395, EC 4.2.1.114). Catalysed by methanogen homoaconitase large subunit: leuC1; methanogen homoaconitase small subunit: leuD1.
* cis-(Homo)3-aconitate <=> (-)-threo-Iso(homo)3-citrate. cis-(Homo)3-aconitate + H2O <=> (-)-threo-Iso(homo)3-citrate (R10396, EC 4.2.1.114). Catalysed by methanogen homoaconitase large subunit: leuC1; methanogen homoaconitase small subunit: leuD1.
* (R)-(Homo)3-citrate <=> (-)-threo-Iso(homo)3-citrate (R10394, EC 4.2.1.114). Catalysed by methanogen homoaconitase large subunit: leuC1; methanogen homoaconitase small subunit: leuD1.
* (2S)-Ethylmalonyl-CoA <=> (2R)-Ethylmalonyl-CoA (R09979, EC 5.1.99.1). Catalysed by methylmalonyl-CoA/ethylmalonyl-CoA epimerase: DAETH_29370.
* 2-Oxoglutarate <=> L-Glutamate. L-Glutamate + NADP+ + H2O <=> 2-Oxoglutarate + Ammonia + NADPH + H+ (R00248, EC 1.4.1.3). Catalysed by glutamate dehydrogenase (NAD(P)+): gdhA (DAETH_10220), DAETH_10230.
* D-Erythrose 4-phosphate + Glycerone phosphate <=> Sedoheptulose 1,7-bisphosphate. Sedoheptulose 1,7-bisphosphate <=> Glycerone phosphate + D-Erythrose 4-phosphate (R01829, EC 4.1.2.13). Catalysed by fructose-bisphosphate aldolase, class II: DAETH_27580.
* 5'-Methylthioadenosine <=> 5-Methylthio-D-ribose. 5'-Methylthioadenosine + H2O <=> Adenine + 5-Methylthio-D-ribose (R01401, EC 3.2.2.9). Catalysed by adenosylhomocysteine nucleosidase: DAETH_19560.
* 5'-Methylthioadenosine <=> S-Methyl-5-thio-D-ribose 1-phosphate. 5'-Methylthioadenosine + Orthophosphate <=> Adenine + S-Methyl-5-thio-D-ribose 1-phosphate (R01402, EC 2.4.2.28). Catalysed by purine-nucleoside/S-methyl-5'-thioadenosine phosphorylase / adenosine deaminase: DAETH_01860.
* Uroporphyrinogen III <=> Precorrin 2. 2 S-Adenosyl-L-methionine + Uroporphyrinogen III <=> 2 S-Adenosyl-L-homocysteine + Precorrin 2 (R03194, EC 2.1.1.107). Catalysed by uroporphyrinogen III methyltransferase / synthase: DAETH_30420.
* Sirohydrochlorin <=> Cobalt-sirohydrochlorin. Sirohydrochlorin + Cobalt ion <=> Cobalt-sirohydrochlorin + 2 H+ (R05807, EC 4.99.1.3). Catalysed by sirohydrochlorin cobaltochelatase: DAETH_01970.
* trans-Anhydromevalonate 5-phosphate <=> Isopentenyl phosphate. trans-Anhydromevalonate 5-phosphate <=> Isopentenyl phosphate + CO2 (R12895, EC 4.1.1.126). Catalysed by flavin prenyltransferase: ubiX (DAETH_26450).
* 5-Oxopentanoate <=> Glutarate. 5-Oxopentanoate + NAD+ + H2O <=> Glutarate + NADH + H+ (R02401, EC 1.2.1.20). Catalysed by succinate-semialdehyde dehydrogenase / glutarate-semialdehyde dehydrogenase: DAETH_40410.
* (S)-2-Hydroxyglutarate <=> 2-Oxoglutarate. (S)-2-Hydroxyglutarate + Quinone <=> 2-Oxoglutarate + Hydroquinone (R12217, EC 1.1.5.13). Catalysed by (S)-2-hydroxyglutarate dehydrogenase: DAETH_33660.
* Glutaryl-CoA <=> Crotonoyl-CoA. Glutaryl-CoA + Electron-transferring flavoprotein <=> Crotonoyl-CoA + Reduced electron-transferring flavoprotein + CO2 (R02488, EC 1.3.8.6). Catalysed by glutaryl-CoA dehydrogenase: DAETH_02550, DAETH_15190.
* (1R,6R)-6-Hydroxy-2-succinylcyclohexa-2,4-diene-1-carboxylate <=> 2-Succinylbenzoate. 2-Succinylbenzoate + H2O <=> (1R,6R)-6-Hydroxy-2-succinylcyclohexa-2,4-diene-1-carboxylate (R04031, EC 4.2.1.113). Catalysed by o-succinylbenzoate synthase: menC (DAETH_30090).
* 1,4-Dihydroxy-2-naphthoyl-CoA <=> 1,4-Dihydroxy-2-naphthoate. 1,4-Dihydroxy-2-naphthoyl-CoA + H2O <=> 1,4-Dihydroxy-2-naphthoate + CoA (R07262, EC 3.1.2.28). Catalysed by 1,4-dihydroxy-2-naphthoyl-CoA hydrolase: DAETH_06000.
* L-Lysine <=> D-Lysine (R00460, EC 5.1.1.10). Catalysed by amino-acid racemase: DAETH_08010, DAETH_24240.
* Hydrogenobyrinate a,c diamide <=> Cob(II)yrinate a,c diamide. Hydrogenobyrinate a,c diamide + Cobalt ion + ATP + H2O <=> Cob(II)yrinate a,c diamide + Orthophosphate + ADP + H+ (R05227, EC 6.6.1.2). Catalysed by cobaltochelatase CobN: cobN (DAETH_00480).
* Uridine <=> alpha-D-Ribose 1-phosphate. Uridine + Orthophosphate <=> Uracil + alpha-D-Ribose 1-phosphate (R01876, EC 2.4.2.2). Catalysed by pyrimidine-nucleoside phosphorylase: DAETH_05350.
* Riboflavin <=> FMN. ATP + Riboflavin <=> ADP + FMN (R00549, EC 2.7.1.26). Catalysed by riboflavin kinase / FMN adenylyltransferase: DAETH_25280.
* FMN <=> FAD. ATP + FMN <=> Diphosphate + FAD (R00161, EC 2.7.7.2). Catalysed by riboflavin kinase / FMN adenylyltransferase: DAETH_25280.
* Demethylmenaquinol <=> Menaquinol. Demethylmenaquinol + S-Adenosyl-L-methionine <=> Menaquinol + S-Adenosyl-L-homocysteine (R09736, EC 2.1.1.163). Catalysed by demethylmenaquinone methyltransferase / 2-methoxy-6-polyprenyl-1,4-benzoquinol methylase: menG (DAETH_00180).
* 4-Hydroxybenzoate + all-trans-Polyprenyl diphosphate <=> 4-Hydroxy-3-polyprenylbenzoate. all-trans-Polyprenyl diphosphate + 4-Hydroxybenzoate <=> 4-Hydroxy-3-polyprenylbenzoate + Diphosphate (R05000, EC 2.5.1.39). Catalysed by 4-hydroxybenzoate polyprenyltransferase: DAETH_02320.
* 4-Hydroxy-3-polyprenylbenzoate <=> 2-Polyprenylphenol. 2-Polyprenylphenol + CO2 <=> 4-Hydroxy-3-polyprenylbenzoate (R04985, EC 4.1.1.98). Catalysed by 4-hydroxy-3-polyprenylbenzoate decarboxylase: DAETH_02300; flavin prenyltransferase: ubiX.
* 2-Methoxy-6-all-trans-polyprenyl-1,4-benzoquinol <=> 5-Methoxy-2-methyl-3-(all-trans-polyprenyl)benzene-1,4-diol. S-Adenosyl-L-methionine + 2-Methoxy-6-all-trans-polyprenyl-1,4-benzoquinol <=> S-Adenosyl-L-homocysteine + 5-Methoxy-2-methyl-3-(all-trans-polyprenyl)benzene-1,4-diol (R09737, EC 2.1.1.201). Catalysed by demethylmenaquinone methyltransferase / 2-methoxy-6-polyprenyl-1,4-benzoquinol methylase: menG.
* meso-2,6-Diaminoheptanedioate <=> L-Lysine. meso-2,6-Diaminoheptanedioate <=> L-Lysine + CO2 (R00451, EC 4.1.1.20). Catalysed by diaminopimelate decarboxylase: lysA (DAETH_19410).
* UDP-glucose <=> UDP-glucuronate. UDP-glucose + H2O + 2 NAD+ <=> UDP-glucuronate + 2 NADH + 2 H+ (R00286, EC 1.1.1.22). Catalysed by UDPglucose 6-dehydrogenase: DAETH_41190.
* Xylitol <=> D-Xylulose. Xylitol + NAD+ <=> D-Xylulose + NADH + H+ (R01896, EC 1.1.1.14). Catalysed by L-iditol 2-dehydrogenase: gutB (DAETH_33790), DAETH_41430.
* D-Xylulose <=> D-Xylulose 5-phosphate. ATP + D-Xylulose <=> ADP + D-Xylulose 5-phosphate (R01639, EC 2.7.1.17). Catalysed by xylulokinase: DAETH_36840, DAETH_40080, DAETH_44170.
* N-Succinyl-2-L-amino-6-oxoheptanedioate <=> N-Succinyl-LL-2,6-diaminoheptanedioate. N-Succinyl-LL-2,6-diaminoheptanedioate + 2-Oxoglutarate <=> N-Succinyl-2-L-amino-6-oxoheptanedioate + L-Glutamate (R04475, EC 2.6.1.17). Catalysed by N-succinyldiaminopimelate aminotransferase: DAETH_27230.
* L-Galactose <=> L-Galactono-1,4-lactone. L-Galactose + NAD+ <=> L-Galactono-1,4-lactone + NADH + H+ (R07675, EC 1.1.1.122). Catalysed by D-threo-aldose 1-dehydrogenase: DAETH_41950.
* Oxaloacetate <=> L-Aspartate. L-Aspartate + 2-Oxoglutarate <=> Oxaloacetate + L-Glutamate (R00355, EC 2.6.1.1). Catalysed by aspartate aminotransferase: DAETH_07230.
* Anthraniloyl-CoA <=> 2-Methylquinolin-4-ol. Anthraniloyl-CoA + 2 Malonyl-CoA <=> 2-Methylquinolin-4-ol + 3 CO2 + 3 CoA (R12049, EC 2.3.1.-). Catalysed by acyl carrier protein: acpP (DAETH_28450).
* Indoleglycerol phosphate <=> Indole. Indoleglycerol phosphate <=> Indole + D-Glyceraldehyde 3-phosphate (R02340, EC 4.2.1.20). Catalysed by tryptophan synthase alpha chain: trpA; tryptophan synthase beta chain: trpB.
* Acetate <=> Acetyl-CoA. ATP + Acetate + CoA <=> AMP + Diphosphate + Acetyl-CoA (R00235, EC 6.2.1.1). Catalysed by acetyl-CoA synthetase: DAETH_00210, DAETH_08830, acsA (DAETH_29260), DAETH_40880.
* Pyridoxine phosphate <=> Pyridoxal phosphate. Pyridoxine phosphate + Oxygen <=> Hydrogen peroxide + Pyridoxal phosphate (R00278, EC 1.4.3.5). Catalysed by pyridoxamine 5'-phosphate oxidase: pdxH (DAETH_28390).
* 2-Dehydro-3-deoxy-6-phospho-D-gluconate <=> D-Glyceraldehyde 3-phosphate + Pyruvate (R05605, EC 4.1.2.14). Catalysed by 2-dehydro-3-deoxyphosphogluconate aldolase / (4S)-4-hydroxy-2-oxoglutarate aldolase: DAETH_36880.
* Thiamin monophosphate <=> Thiamine. Thiamin monophosphate + H2O <=> Thiamine + Orthophosphate (R02135, EC 3.1.3.1). Catalysed by alkaline phosphatase: DAETH_35200.
* Thiamine <=> Thiamin diphosphate. ATP + Thiamine <=> AMP + Thiamin diphosphate (R00619, EC 2.7.6.2). Catalysed by thiamine pyrophosphokinase: DAETH_08390.
* 2-trans,6-trans-Farnesal <=> Farnesoic acid. 2-trans,6-trans-Farnesal + NAD+ + H2O <=> Farnesoic acid + NADH + H+ (R08146, EC 1.2.1.3). Catalysed by aldehyde dehydrogenase (NAD+): putA.
* L-Threonine <=> 2-Oxobutanoate. L-Threonine <=> 2-Oxobutanoate + Ammonia (R00996, EC 4.3.1.19). Catalysed by threonine dehydratase: ilvA_1 (DAETH_24790), ilvA_2 (DAETH_38510), ilvA_3 (DAETH_39620).
* (Gal)1 (GlcNAc)2 (S)1 <=> (Gal)1 (GlcNAc)1 (S)1. G13074 + H2O <=> G01391 + N-Acetyl-D-glucosamine (R07809, EC 3.2.1.52). Catalysed by hexosaminidase: DAETH_16340.
* (Gal)1 (GlcNAc)2 (S)2 <=> (Gal)1 (GlcNAc)1 (S)1. G13073 + H2O <=> G01391 + N-Acetyl-D-glucosamine 6-sulfate (R07810, EC 3.2.1.52). Catalysed by hexosaminidase: DAETH_16340.
* N-Acetyl-D-mannosamine <=> N-Acetyl-D-mannosamine 6-phosphate. ATP + N-Acetyl-D-mannosamine <=> ADP + N-Acetyl-D-mannosamine 6-phosphate (R02705, EC 2.7.1.60). Catalysed by N-acylmannosamine kinase: nanK (DAETH_16400).
* Ammonia <=> L-Glutamine. ATP + L-Glutamate + Ammonia <=> ADP + Orthophosphate + L-Glutamine (R00253, EC 6.3.1.2). Catalysed by glutamine synthetase: DAETH_15450, DAETH_15460.
* (2R)-O-Phospho-3-sulfolactate <=> (2R)-3-Sulfolactate. (2R)-O-Phospho-3-sulfolactate + H2O <=> (2R)-3-Sulfolactate + Orthophosphate (R05789, EC 3.1.3.71). Catalysed by 2-phosphosulfolactate phosphatase: comB (DAETH_22960).
* (2R)-3-Sulfolactate <=> 3-Sulfopyruvate. (2R)-3-Sulfolactate + NAD+ <=> 3-Sulfopyruvate + NADH + H+ (R07136, EC 1.1.1.37). Catalysed by malate dehydrogenase: mdh.
* L-Arginine <=> L-Ornithine + Urea. L-Arginine + H2O <=> L-Ornithine + Urea (R00551, EC 3.5.3.1). Catalysed by arginase: DAETH_04990.
* L-Tyrosine <=> 3-(4-Hydroxyphenyl)pyruvate. L-Tyrosine + 2-Oxoglutarate <=> 3-(4-Hydroxyphenyl)pyruvate + L-Glutamate (R00734, EC 2.6.1.1, 2.6.1.9). Catalysed by aspartate aminotransferase: DAETH_07230; histidinol-phosphate aminotransferase: DAETH_00530, hisC.
* 3-Oxopropanoate <=> Acetyl-CoA. 3-Oxopropanoate + CoA + NAD+ <=> Acetyl-CoA + CO2 + NADH + H+ (R00705, EC 1.2.1.18, 1.2.1.27). Catalysed by malonate-semialdehyde dehydrogenase (acetylating) / methylmalonate-semialdehyde dehydrogenase: DAETH_43270.
* 3-Oxopropanoate <=> Acetyl-CoA. 3-Oxopropanoate + CoA + NADP+ <=> Acetyl-CoA + CO2 + NADPH + H+ (R00706, EC 1.2.1.18). Catalysed by malonate-semialdehyde dehydrogenase (acetylating) / methylmalonate-semialdehyde dehydrogenase: DAETH_43270.
* L-Ribulose 5-phosphate <=> D-Xylulose 5-phosphate (R05850, EC 5.1.3.4). Catalysed by L-ribulose-5-phosphate 4-epimerase: araD (DAETH_41400).
* Acetoacetate <=> (R)-3-Hydroxybutanoate. (R)-3-Hydroxybutanoate + NAD+ <=> Acetoacetate + NADH + H+ (R01361, EC 1.1.1.30). Catalysed by 3-hydroxybutyrate dehydrogenase: DAETH_18170.
* L-Serine <=> Pyruvate. L-Serine <=> Pyruvate + Ammonia (R00220, EC 4.3.1.17, 4.3.1.19). Catalysed by L-serine dehydratase: DAETH_07640, DAETH_07650; threonine dehydratase: ilvA_1, ilvA_2, ilvA_3.
* 3-Aminopropanal <=> beta-Alanine. 3-Aminopropanal + NAD+ + H2O <=> beta-Alanine + NADH + H+ (R00904, EC 1.2.1.3). Catalysed by aldehyde dehydrogenase (NAD+): putA.
* D-Glucose 1-phosphate <=> CDP-glucose. CTP + D-Glucose 1-phosphate <=> Diphosphate + CDP-glucose (R00956, EC 2.7.7.33). Catalysed by glucose-1-phosphate cytidylyltransferase: rfbF (DAETH_33650).
